KBase model GCF_001553955.1: Lipopolysaccharide biosynthesis
Organism: Faucicola osloensis
18 reactions and 12 genes.
The model file names no subsystems; reactions are grouped by the subsystem or pathway that their identifiers have in BiGG, VMH, KEGG or MetaCyc, so a group may be only a fragment of its pathway.

- H2O + Phosphoenolpyruvate + D-Arabinose5-phosphate => Phosphate + 3-Deoxy-D-manno-octulosonate8-phosphate in the cytosol. phosphoenolpyruvate:D-arabinose-5-phosphate C-(1-carboxyvinyl)transferase (phosphate-hydrolysing, 2-carboxy-2-oxoethyl-forming) (EC 2.5.1.55, 4.1.2.16), encoded by kdsA [AXE82_RS08855]. KEGG R03254.
- H2O + 3-Deoxy-D-manno-octulosonate8-phosphate => Phosphate + KDO in the cytosol. 3-Deoxy-D-manno-octulosonate-8-phosphate 8-phosphohydrolase (EC 3.1.3.45), encoded by AXE82_RS10340. KEGG R03350.
- CTP + KDO => PPi + H+ + CMP-KDO in the cytosol. CTP:3-deoxy-D-manno-octulosonate cytidylyltransferase (EC 2.7.7.38), encoded by kdsB [AXE82_RS01440]. KEGG R03351.
- CMP-KDO + KDO-lipid IV(A) <=> CMP + H+ + kdo2-lipid iva in the cytosol. CMP-3-deoxy-D-manno-oct-2-ulosonate:(KDO)-lipid IVA 3-deoxy-D-manno-oct-2-ulosonate transferase (EC 2.4.99.13), encoded by AXE82_RS10455. KEGG R06285.
- kdo2-lipid iva + Dodecanoyl-ACP => Lauroyl-KDO2-lipid IV(A) + ACP in the cytosol. Endotoxin Synthesis (lauroyl transferase) (EC 2.3.1.-, 2.3.1.241), encoded by AXE82_RS10120 and AXE82_RS00355. KEGG R05146.
- Lauroyl-KDO2-lipid IV(A) + Myristoyl-ACP => kdo2-lipid a + ACP in the cytosol. Endotoxin Synthesis (myristoyl transferase) (EC 2.3.1.-), no gene assigned. KEGG R05075.
- CMP-KDO + Lipid IV(A) <=> CMP + H+ + KDO-lipid IV(A) in the cytosol. CMP-3-deoxy-D-manno-oct-2-ulosonate:lipid IVA 3-deoxy-D-manno-oct-2-ulosonate transferase (EC 2.4.99.12), encoded by AXE82_RS10455. KEGG R04658.
- UDP-N-acetylglucosamine + H+ + HMA => UDP-3-O-(beta-hydroxymyristoyl)-N-acetylglucosamine + ACP in the cytosol. (R)-3-Hydroxytetradecanoly-[acyl-carrier-protein]:UDP-N-acetyl-glucosamine 3-O-(3-hydroxytetradecanoyl)transferase (EC 2.3.1.129), encoded by lpxA [AXE82_RS00700]. KEGG R04567.
- H2O + UDP-3-O-(beta-hydroxymyristoyl)-N-acetylglucosamine <=> Acetate + UDP-3-O-(beta-hydroxymyristoyl)-D-glucosamine in the cytosol. UDP-3-O-[(3R)-3-hydroxymyristoyl]-N-acetylglucosamine amidohydrolase (EC 3.5.1.108), encoded by lpxC [AXE82_RS08545]. KEGG R04587.
- UDP-3-O-(beta-hydroxymyristoyl)-D-glucosamine + HMA => UDP-2,3-bis(3-hydroxytetradecanoyl)glucosamine + ACP in the cytosol. (3R)-3-hydroxymyristoyl-[acyl-carrier protein]:UDP-3-O-[(3R)-3-hydroxymyristoyl]-alpha-D-glucosamine N-acetyltransferase (EC 2.3.1.191), encoded by lpxD [AXE82_RS00690]. KEGG R04550.
- UDP-2,3-bis(3-hydroxytetradecanoyl)glucosamine + Lipid X <=> UDP + Lipid A disaccharide in the cytosol. UDP-2,3-bis(3-hydroxytetradecanoyl)glucosamine:2,3-bis-(3-hydroxytetradecanoyl)-alpha-D-glucosaminyl-1-phosphate 2,3-bis(3-hydroxytetradecanoyl)-glucosaminyltransferase (EC 2.4.1.182), encoded by lpxB [AXE82_RS00900]. KEGG R04606.
- ATP + Lipid A disaccharide <=> ADP + H+ + Lipid IV(A) in the cytosol. ATP:2,3,2',3'-tetrakis(3-hydroxytetradecanoyl)-D-glucosaminyl-beta-D-1,6-glucosaminyl-alpha-phosphate 4-O'-phosphotransferase (EC 2.7.1.130), encoded by lpxK [AXE82_RS01435]. KEGG R04657.
- H2O + UDP-2,3-bis(3-hydroxytetradecanoyl)glucosamine => 2 H+ + UMP + Lipid X in the cytosol. UDP-2,3-bis[(3R)-3-hydroxymyristoyl]-alpha-D-glucosamine 2,3-bis[(3R)-3-hydroxymyristoyl]-beta-D-glucosaminyl 1-phosphate phosphohydrolase (EC 3.6.1.54), encoded by AXE82_RS00975. KEGG R04549.
- Sedoheptulose7-phosphate => D-Glycero-D-manno-heptose7-phosphate in the cytosol. D-glycero-beta-D-manno-heptose-7-phosphate aldose-ketose-isomerase (EC 5.3.1.28), no gene assigned. KEGG R09768.
- ATP + D-Glycero-D-manno-heptose7-phosphate => ADP + H+ + D-Glycero-D-manno-heptose1-7-bisphosphate in the cytosol. ATP:D-glycero-beta-D-manno-heptose 7-phosphate 1-phosphotransferase (EC 2.7.1.167), no gene assigned. KEGG R05646.
- H2O + D-Glycero-D-manno-heptose1-7-bisphosphate => Phosphate + D-Glycero-D-manno-heptose1-phosphate in the cytosol. D-glycero-beta-D-manno-heptose 1,7-bisphosphate 7-phosphohydrolase (EC 3.1.3.82), no gene assigned. KEGG R05647.
- ATP + D-Glycero-D-manno-heptose1-phosphate => PPi + ADP-D-glycero-D-manno-heptose in the cytosol. ATP:D-glycero-beta-D-manno-heptose 1-phosphate adenylyltransferase (EC 2.7.7.70), no gene assigned. KEGG R05644.
- ADP-D-glycero-D-manno-heptose => ADP-L-glycero-D-manno-heptose in the cytosol. ADP-D-glycero-D-manno-heptose 6-epimerase (EC 5.1.3.20), no gene assigned. KEGG R05176.

Genes: lpxK, kdsA, AXE82_RS10340, lpxB, lpxD, lpxC, kdsB, AXE82_RS10120, AXE82_RS00355, AXE82_RS10455, lpxA, AXE82_RS00975